One subsystem of AGORA 1.03 Bifidobacterium pseudolongum subsp. Pseudolongum DSM 20099, a genome-scale metabolic model of Bifidobacterium pseudolongum subsp. Pseudolongum DSM 20099: 6 reactions and 8 genes.

1. 5aizc decarboxylase
   5-amino-1-(5-phospho-D-ribosyl)imidazole-4-carboxylate + H+ => 5-amino-1-(5-phospho-D-ribosyl)imidazole + CO2  (cytosol)
   Genes: (g.239965.CDS.613 and g.239965.CDS.503) or g.239965.CDS.613 or g.239965.CDS.503

2. Adenosine Deaminase, EC 3.5.4.4
   Adenosine + H2O + H+ => Inosine + Ammonium  (cytosol)
   Genes: g.239965.CDS.512

3. adenosine hydrolase, EC 3.2.2.1, 3.2.2.7, 3.2.2.8
   Adenosine + H2O => Adenine + D-ribose  (cytosol)
   Genes: g.239965.CDS.60 or g.239965.CDS.1343 or g.239965.CDS.663

4. Guanine Deaminase, EC 3.5.4.3
   Guanine + H2O + H+ => Ammonium + Xanthine  (cytosol)
   Genes: g.239965.CDS.512

5. xanthine phosphoribosyltransferase, EC 2.4.2.22, 2.4.2.8
   5-Phospho-alpha-D-ribose 1-diphosphate + Xanthine => Diphosphate + Xanthosine 5-phosphate  (cytosol)
   Genes: g.239965.CDS.293 or g.239965.CDS.106

6. 5-Nucleotidase (IMP), EC 3.1.3.5, 3.1.3.99
   H2O + IMP => Inosine + phosphate  (cytosol)

Genes: g.239965.CDS.613, g.239965.CDS.503, g.239965.CDS.512, g.239965.CDS.60, g.239965.CDS.1343, g.239965.CDS.663, g.239965.CDS.293, g.239965.CDS.106

Subsystem: Purine catabolism